Transport in Shigella flexneri 2a (genome 42897.88) (part 2 of 2)
Subsystem of BiGGr 42897_88, a genome-scale metabolic model of Shigella flexneri 2a (genome 42897.88). It holds 132 reactions and 93 genes.
The model file names no subsystems; reactions are grouped by the subsystem or pathway that their identifiers have in BiGG, VMH, KEGG or MetaCyc, so a group may be only a fragment of its pathway.

73. Phosphatidylglycerophosphate transport via ABC system (n-C16:1, periplasm) (__Ecoli_panGEMs__PGP161abcpp)
   ATP(4-) [cytosol] + H2O [cytosol] + Phosphatidylglycerophosphate (dihexadec-9-enoyl, n-C16:1) [cytosol] → ADP(3-) [cytosol] + hydron [cytosol] + Phosphatidylglycerophosphate (dihexadec-9-enoyl, n-C16:1) [periplasm] + phosphate [cytosol]
   Genes: KCNLKOCK_02373

74. Phosphatidylglycerophosphate transport via ABC system (n-C18:1, periplasm) (__Ecoli_panGEMs__PGP181abcpp)
   ATP(4-) [cytosol] + H2O [cytosol] + Phosphatidylglycerophosphate (dioctadec-11-enoyl, n-C18:1) [cytosol] → ADP(3-) [cytosol] + hydron [cytosol] + Phosphatidylglycerophosphate (dioctadec-11-enoyl, n-C18:1) [periplasm] + phosphate [cytosol]
   Genes: KCNLKOCK_02373

75. Phosphatidate transport via ABC system (n-C12:0, periplasm) (__Ecoli_panGEMs__PA120abcpp)
   ATP(4-) [cytosol] + H2O [cytosol] + 1,2-didodecanoyl-sn-glycerol 3-phosphate [cytosol] → ADP(3-) [cytosol] + hydron [cytosol] + 1,2-didodecanoyl-sn-glycerol 3-phosphate [periplasm] + phosphate [cytosol]
   Genes: KCNLKOCK_02373

76. Phosphatidate transport via ABC system (n-C18:1, periplasm) (__Ecoli_panGEMs__PA181abcpp)
   ATP(4-) [cytosol] + H2O [cytosol] + 1,2-dioctadec-11-enoyl-sn-glycerol 3-phosphate [cytosol] → ADP(3-) [cytosol] + hydron [cytosol] + 1,2-dioctadec-11-enoyl-sn-glycerol 3-phosphate [periplasm] + phosphate [cytosol]
   Genes: KCNLKOCK_02373

77. 2-Acyl-sn-glycero-3-phosphoglycerol (n-C14:0) transporter via facilitated diffusion (periplasm) (__Ecoli_panGEMs__2AGPG140tipp)
   2-Acyl-sn-glycero-3-phosphoglycerol (n-C14:0) [periplasm] → 2-Acyl-sn-glycero-3-phosphoglycerol (n-C14:0) [cytosol]
   Genes: KCNLKOCK_00155

78. 2-Acyl-sn-glycero-3-phosphoglycerol (n-C16:0) transporter via facilitated diffusion (periplasm) (__Ecoli_panGEMs__2AGPG160tipp)
   2-Acyl-sn-glycero-3-phosphoglycerol (n-C16:0) [periplasm] → 2-Acyl-sn-glycero-3-phosphoglycerol (n-C16:0) [cytosol]
   Genes: KCNLKOCK_00155

79. Phosphatidylglycerol transport via ABC system (n-C16:0, periplasm) (__Ecoli_panGEMs__PG160abcpp)
   ATP(4-) [cytosol] + H2O [cytosol] + Phosphatidylglycerol (dihexadecanoyl, n-C16:0) [cytosol] → ADP(3-) [cytosol] + hydron [cytosol] + Phosphatidylglycerol (dihexadecanoyl, n-C16:0) [periplasm] + phosphate [cytosol]
   Genes: KCNLKOCK_02373

80. Phosphatidylglycerophosphate transport via ABC system (n-C14:0, periplasm) (__Ecoli_panGEMs__PGP140abcpp)
   ATP(4-) [cytosol] + H2O [cytosol] + Phosphatidylglycerophosphate (ditetradecanoyl, n-C14:0) [cytosol] → ADP(3-) [cytosol] + hydron [cytosol] + Phosphatidylglycerophosphate (ditetradecanoyl, n-C14:0) [periplasm] + phosphate [cytosol]
   Genes: KCNLKOCK_02373

81. Maltohexaose transport via diffusion (extracellular to periplasm) irreversible (__Ecoli_panGEMs__MALTHXtexi)
   Maltohexaose [extracellular space] → Maltohexaose [periplasm]
   Genes: KCNLKOCK_03671

82. Maltohexaose transport via ABC system (periplasm) (__Ecoli_panGEMs__MALTHXabcpp)
   ATP(4-) [cytosol] + H2O [cytosol] + Maltohexaose [periplasm] → ADP(3-) [cytosol] + hydron [cytosol] + Maltohexaose [cytosol] + phosphate [cytosol]
   Genes: KCNLKOCK_03669 and KCNLKOCK_03667 and KCNLKOCK_03668 and KCNLKOCK_03670

83. 2,3-diaminopropionate transport via diffusion (__Ecoli_panGEMs__23DAPPAtex)
   2,3-diaminopropionate [extracellular space] ⇌ 2,3-diaminopropionate [periplasm]
   Genes: KCNLKOCK_03057 or KCNLKOCK_02357 or KCNLKOCK_01313 or KCNLKOCK_00754

84. Murein polymerizing transglycosylase (__Ecoli_panGEMs__MPTG)
   2 undecaprenyldiphospho-N-acetyl-(N-acetylglucosaminyl)muramoyl-L-alanyl-D-gamma-glutamyl-meso-2,6-diaminopimeloyl-D-alanyl-D-alanine(4-) [cytosol] → 2 hydron [cytosol] + Two linked disacharide pentapeptide murein units (uncrosslinked, middle of chain) [periplasm] + 2 ditrans,polycis-undecaprenyl diphosphate(3-) [cytosol]
   Genes: (KCNLKOCK_02132 and KCNLKOCK_03272 and KCNLKOCK_04673) or (KCNLKOCK_04501 and KCNLKOCK_02132 and KCNLKOCK_03272) or (KCNLKOCK_00463 and KCNLKOCK_02132 and KCNLKOCK_03272) or (KCNLKOCK_03216 and KCNLKOCK_02132 and KCNLKOCK_03272)

85. Murein polymerizing transglycosylase 2 (three linked units) (__Ecoli_panGEMs__MPTG2)
   Two linked disacharide pentapeptide murein units (uncrosslinked, middle of chain) [periplasm] + undecaprenyldiphospho-N-acetyl-(N-acetylglucosaminyl)muramoyl-L-alanyl-D-gamma-glutamyl-meso-2,6-diaminopimeloyl-D-alanyl-D-alanine(4-) [cytosol] → hydron [cytosol] + Three linked disacharide pentapeptide murein units (uncrosslinked, middle of chain) [periplasm] + ditrans,polycis-undecaprenyl diphosphate(3-) [cytosol]
   Genes: (KCNLKOCK_03216 and KCNLKOCK_02132 and KCNLKOCK_03272) or (KCNLKOCK_02132 and KCNLKOCK_03272 and KCNLKOCK_04673) or (KCNLKOCK_04501 and KCNLKOCK_02132 and KCNLKOCK_03272) or (KCNLKOCK_00463 and KCNLKOCK_02132 and KCNLKOCK_03272)

86. glucose transport via diffusion (extracellular to periplasm) (GLCtex:2)
   D-glucopyranose [extracellular space] ⇌ D-glucopyranose [periplasm]
   Genes: KCNLKOCK_03057 or KCNLKOCK_02357 or KCNLKOCK_01313 or KCNLKOCK_00754

87. Core oligosaccharide lipid A transport via ABC system (periplasm) (__Ecoli_panGEMs__COLIPAabcpp)
   ATP(4-) [cytosol] + Core oligosaccharide lipid A [cytosol] + H2O [cytosol] → ADP(3-) [cytosol] + Core oligosaccharide lipid A [periplasm] + hydron [cytosol] + phosphate [cytosol]
   Genes: KCNLKOCK_02373

88. Core oligosaccharide lipid A transport via ABC system (periplasm to extracellular) (__Ecoli_panGEMs__COLIPAabctex)
   ATP(4-) [cytosol] + Core oligosaccharide lipid A [periplasm] + H2O [cytosol] → ADP(3-) [cytosol] + Core oligosaccharide lipid A [extracellular space] + hydron [cytosol] + phosphate [cytosol]
   Genes: KCNLKOCK_02674 and KCNLKOCK_04681 and KCNLKOCK_03612 and KCNLKOCK_04680 and KCNLKOCK_04682 and KCNLKOCK_03306 and KCNLKOCK_03611

89. Phosphatidylethanolamine transport via ABC system (n-C14:1, periplasm) (__Ecoli_panGEMs__PE141abcpp)
   ATP(4-) [cytosol] + H2O [cytosol] + Phosphatidylethanolamine (ditetradec-7-enoyl, n-C14:1) [cytosol] → ADP(3-) [cytosol] + hydron [cytosol] + Phosphatidylethanolamine (ditetradec-7-enoyl, n-C14:1) [periplasm] + phosphate [cytosol]
   Genes: KCNLKOCK_02373

90. Phosphatidylethanolamine transport via ABC system (n-C16:1, periplasm) (__Ecoli_panGEMs__PE161abcpp)
   ATP(4-) [cytosol] + H2O [cytosol] + Phosphatidylethanolamine (dihexadec-9enoyl, n-C16:1) [cytosol] → ADP(3-) [cytosol] + hydron [cytosol] + Phosphatidylethanolamine (dihexadec-9enoyl, n-C16:1) [periplasm] + phosphate [cytosol]
   Genes: KCNLKOCK_02373

91. Phosphatidylglycerol transport via ABC system (n-C14:0, periplasm) (__Ecoli_panGEMs__PG140abcpp)
   ATP(4-) [cytosol] + H2O [cytosol] + Phosphatidylglycerol (ditetradecanoyl, n-C14:0) [cytosol] → ADP(3-) [cytosol] + hydron [cytosol] + Phosphatidylglycerol (ditetradecanoyl, n-C14:0) [periplasm] + phosphate [cytosol]
   Genes: KCNLKOCK_02373

92. Phosphatidylglycerol transport via ABC system (n-C14:1, periplasm) (__Ecoli_panGEMs__PG141abcpp)
   ATP(4-) [cytosol] + H2O [cytosol] + Phosphatidylglycerol (ditetradec-7-enoyl, n-C14:1) [cytosol] → ADP(3-) [cytosol] + hydron [cytosol] + Phosphatidylglycerol (ditetradec-7-enoyl, n-C14:1) [periplasm] + phosphate [cytosol]
   Genes: KCNLKOCK_02373

93. Phosphatidylglycerol transport via ABC system (n-C18:0, periplasm) (__Ecoli_panGEMs__PG180abcpp)
   ATP(4-) [cytosol] + H2O [cytosol] + Phosphatidylglycerol (dioctadecanoyl, n-C18:0) [cytosol] → ADP(3-) [cytosol] + hydron [cytosol] + Phosphatidylglycerol (dioctadecanoyl, n-C18:0) [periplasm] + phosphate [cytosol]
   Genes: KCNLKOCK_02373

94. Phosphatidylglycerol transport via ABC system (n-C18:1, periplasm) (__Ecoli_panGEMs__PG181abcpp)
   ATP(4-) [cytosol] + H2O [cytosol] + Phosphatidylglycerol (dioctadec-11-enoyl, n-C18:1) [cytosol] → ADP(3-) [cytosol] + hydron [cytosol] + Phosphatidylglycerol (dioctadec-11-enoyl, n-C18:1) [periplasm] + phosphate [cytosol]
   Genes: KCNLKOCK_02373

95. Phosphatidylglycerophosphate transport via ABC system (n-C14:1, periplasm) (__Ecoli_panGEMs__PGP141abcpp)
   ATP(4-) [cytosol] + H2O [cytosol] + Phosphatidylglycerophosphate (ditetradec-7-enoyl, n-C14:1) [cytosol] → ADP(3-) [cytosol] + hydron [cytosol] + Phosphatidylglycerophosphate (ditetradec-7-enoyl, n-C14:1) [periplasm] + phosphate [cytosol]
   Genes: KCNLKOCK_02373

96. Phosphatidylglycerophosphate transport via ABC system (n-C16:0, periplasm) (__Ecoli_panGEMs__PGP160abcpp)
   ATP(4-) [cytosol] + H2O [cytosol] + Phosphatidylglycerophosphate (dihexadecanoyl, n-C16:0) [cytosol] → ADP(3-) [cytosol] + hydron [cytosol] + Phosphatidylglycerophosphate (dihexadecanoyl, n-C16:0) [periplasm] + phosphate [cytosol]
   Genes: KCNLKOCK_02373

97. Phosphatidylglycerophosphate transport via ABC system (n-C18:0, periplasm) (__Ecoli_panGEMs__PGP180abcpp)
   ATP(4-) [cytosol] + H2O [cytosol] + Phosphatidylglycerophosphate (dioctadecanoyl, n-C18:0) [cytosol] → ADP(3-) [cytosol] + hydron [cytosol] + Phosphatidylglycerophosphate (dioctadecanoyl, n-C18:0) [periplasm] + phosphate [cytosol]
   Genes: KCNLKOCK_02373

98. Phosphatidylglycerol transport via ABC system (n-C12:0, periplasm) (__Ecoli_panGEMs__PG120abcpp)
   ATP(4-) [cytosol] + H2O [cytosol] + Phosphatidylglycerol (didodecanoyl, n-C12:0) [cytosol] → ADP(3-) [cytosol] + hydron [cytosol] + Phosphatidylglycerol (didodecanoyl, n-C12:0) [periplasm] + phosphate [cytosol]
   Genes: KCNLKOCK_02373

99. Phosphatidylethanolamine transport via ABC system (n-C14:0, periplasm) (__Ecoli_panGEMs__PE140abcpp)
   ATP(4-) [cytosol] + H2O [cytosol] + Phosphatidylethanolamine (ditetradecanoyl, n-C14:0) [cytosol] → ADP(3-) [cytosol] + hydron [cytosol] + Phosphatidylethanolamine (ditetradecanoyl, n-C14:0) [periplasm] + phosphate [cytosol]
   Genes: KCNLKOCK_02373

100. 2-Acyl-sn-glycero-3-phosphoethanolamine (n-C14:1) transporter via facilitated diffusion (periplasm) (__Ecoli_panGEMs__2AGPE141tipp)
   2-Acyl-sn-glycero-3-phosphoethanolamine (n-C14:1) [periplasm] → 2-Acyl-sn-glycero-3-phosphoethanolamine (n-C14:1) [cytosol]
   Genes: KCNLKOCK_00155

101. 2-Acyl-sn-glycero-3-phosphoethanolamine (n-C16:1) transporter via facilitated diffusion (periplasm) (__Ecoli_panGEMs__2AGPE161tipp)
   2-Acyl-sn-glycero-3-phosphoethanolamine (n-C16:1) [periplasm] → 2-Acyl-sn-glycero-3-phosphoethanolamine (n-C16:1) [cytosol]
   Genes: KCNLKOCK_00155

102. 2-Acyl-sn-glycero-3-phosphatidate (n-C16:1) transporter via facilitated diffusion (periplasm) (__Ecoli_panGEMs__2AGPA161tipp)
   2-hexadec-9-enoyl-sn-glycerol 3-phosphate [periplasm] → 2-hexadec-9-enoyl-sn-glycerol 3-phosphate [cytosol]
   Genes: KCNLKOCK_00155

103. 2-Acyl-sn-glycero-3-phosphatidate (n-C18:1) transporter via facilitated diffusion (periplasm) (__Ecoli_panGEMs__2AGPA181tipp)
   2-octadec-11-enoyl-sn-glycerol 3-phosphate [periplasm] → 2-octadec-11-enoyl-sn-glycerol 3-phosphate [cytosol]
   Genes: KCNLKOCK_00155

104. 2-Acyl-sn-glycero-3-phosphoglycerol (n-C12:0) transporter via facilitated diffusion (periplasm) (__Ecoli_panGEMs__2AGPG120tipp)
   2-Acyl-sn-glycero-3-phosphoglycerol (n-C12:0) [periplasm] → 2-Acyl-sn-glycero-3-phosphoglycerol (n-C12:0) [cytosol]
   Genes: KCNLKOCK_00155

105. Phosphatidate transport via ABC system (n-C14:1, periplasm) (__Ecoli_panGEMs__PA141abcpp)
   ATP(4-) [cytosol] + H2O [cytosol] + 1,2-ditetradec-7-enoyl-sn-glycerol 3-phosphate [cytosol] → ADP(3-) [cytosol] + hydron [cytosol] + 1,2-ditetradec-7-enoyl-sn-glycerol 3-phosphate [periplasm] + phosphate [cytosol]
   Genes: KCNLKOCK_02373

106. Phosphatidate transport via ABC system (n-C16:1, periplasm) (__Ecoli_panGEMs__PA161abcpp)
   ATP(4-) [cytosol] + H2O [cytosol] + 1,2-dihexadec-9-enoyl-sn-glycerol 3-phosphate [cytosol] → ADP(3-) [cytosol] + hydron [cytosol] + 1,2-dihexadec-9-enoyl-sn-glycerol 3-phosphate [periplasm] + phosphate [cytosol]
   Genes: KCNLKOCK_02373

107. Phosphatidate transport via ABC system (n-C18:0, periplasm) (__Ecoli_panGEMs__PA180abcpp)
   ATP(4-) [cytosol] + H2O [cytosol] + 1,2-dioctadecanoyl-sn-glycerol 3-phosphate [cytosol] → ADP(3-) [cytosol] + hydron [cytosol] + 1,2-dioctadecanoyl-sn-glycerol 3-phosphate [periplasm] + phosphate [cytosol]
   Genes: KCNLKOCK_02373

108. Phosphatidylethanolamine transport via ABC system (n-C12:0, periplasm) (__Ecoli_panGEMs__PE120abcpp)
   ATP(4-) [cytosol] + H2O [cytosol] + Phosphatidylethanolamine (didodecanoyl, n-C12:0) [cytosol] → ADP(3-) [cytosol] + hydron [cytosol] + Phosphatidylethanolamine (didodecanoyl, n-C12:0) [periplasm] + phosphate [cytosol]
   Genes: KCNLKOCK_02373

109. DsbA protein reoxidation reaction (aerobic) (__Ecoli_panGEMs__DSBAO1)
   Periplasmic protein disulfide isomerase I (reduced) [periplasm] + ubiquinone-8 [cytosol] → Periplasmic protein disulfide isomerase I (oxidized) [periplasm] + ubiquinol-8 [cytosol]
   Genes: KCNLKOCK_02016 and KCNLKOCK_03949

110. Thiol:disulfide reductase (DsbC) (__Ecoli_panGEMs__TDSR1)
   Protein disulfide isomerase II (oxidized) [periplasm] + Fused thiol:disulfide interchange protein (reduced) [cytosol] → Protein disulfide isomerase II (reduced) [periplasm] + Fused thiol:disulfide interchange protein (oxidized) [cytosol]
   Genes: KCNLKOCK_00116 and KCNLKOCK_03510

111. 2-Acyl-sn-glycero-3-phosphoethanolamine (n-C18:1) transporter via facilitated diffusion (periplasm) (__Ecoli_panGEMs__2AGPE181tipp)
   2-Acyl-sn-glycero-3-phosphoethanolamine (n-C18:1) [periplasm] → 2-Acyl-sn-glycero-3-phosphoethanolamine (n-C18:1) [cytosol]
   Genes: KCNLKOCK_00155

112. 2-Acyl-sn-glycero-3-phosphatidate (n-C14:0) transporter via facilitated diffusion (periplasm) (__Ecoli_panGEMs__2AGPA140tipp)
   2-tetradecanoyl-sn-glycerol 3-phosphate [periplasm] → 2-tetradecanoyl-sn-glycerol 3-phosphate [cytosol]
   Genes: KCNLKOCK_00155

113. 2-Acyl-sn-glycero-3-phosphatidate (n-C16:0) transporter via facilitated diffusion (periplasm) (__Ecoli_panGEMs__2AGPA160tipp)
   2-hexadecanoyl-sn-glycerol 3-phosphate [periplasm] → 2-hexadecanoyl-sn-glycerol 3-phosphate [cytosol]
   Genes: KCNLKOCK_00155

114. 2-Acyl-sn-glycero-3-phosphatidate (n-C18:0) transporter via facilitated diffusion (periplasm) (__Ecoli_panGEMs__2AGPA180tipp)
   2-octadecanoyl-sn-glycerol 3-phosphate [periplasm] → 2-octadecanoyl-sn-glycerol 3-phosphate [cytosol]
   Genes: KCNLKOCK_00155

115. 2-Acyl-sn-glycero-3-phosphatidate (n-C14:1) transporter via facilitated diffusion (periplasm) (__Ecoli_panGEMs__2AGPA141tipp)
   2-tetradec-7-enoyl-sn-glycerol 3-phosphate [periplasm] → 2-tetradec-7-enoyl-sn-glycerol 3-phosphate [cytosol]
   Genes: KCNLKOCK_00155

116. Phosphatidylethanolamine transport via ABC system (n-C18:1, periplasm) (__Ecoli_panGEMs__PE181abcpp)
   ATP(4-) [cytosol] + H2O [cytosol] + Phosphatidylethanolamine (dioctadec-11-enoyl, n-C18:1) [cytosol] → ADP(3-) [cytosol] + hydron [cytosol] + Phosphatidylethanolamine (dioctadec-11-enoyl, n-C18:1) [periplasm] + phosphate [cytosol]
   Genes: KCNLKOCK_02373

117. Thiol:disulfide reductase (DsbG) (__Ecoli_panGEMs__TDSR2)
   Fused thiol:disulfide interchange protein (reduced) [cytosol] + Periplasmic disulfide isomerase/thiol-disulphide oxidase (oxidized) [periplasm] → Fused thiol:disulfide interchange protein (oxidized) [cytosol] + Periplasmic disulfide isomerase/thiol-disulphide oxidase (reduced) [periplasm]
   Genes: KCNLKOCK_02815 and KCNLKOCK_03510

118. Arabinose modified core oligosaccharide lipid A transport via ABC system (periplasm to extracellular) (__Ecoli_panGEMs__ACOLIPAabctex)
   4-Amino-4-deoxy-L-arabinose modified core oligosaccharide lipid A [periplasm] + ATP(4-) [cytosol] + H2O [cytosol] → 4-Amino-4-deoxy-L-arabinose modified core oligosaccharide lipid A [extracellular space] + ADP(3-) [cytosol] + hydron [cytosol] + phosphate [cytosol]
   Genes: KCNLKOCK_03612 and KCNLKOCK_03611 and KCNLKOCK_04682 and KCNLKOCK_04680 and KCNLKOCK_04681 and KCNLKOCK_03306 and KCNLKOCK_02674

119. Enterobacterial common antigen (x4) core oligosaccharide lipid A transport via ABC system (periplasm to extracellular) (__Ecoli_panGEMs__ECA4COLIPAabctex)
   ATP(4-) [cytosol] + (enterobacterial common antigen)x4 core oligosaccharide lipid A [periplasm] + H2O [cytosol] → ADP(3-) [cytosol] + (enterobacterial common antigen)x4 core oligosaccharide lipid A [extracellular space] + hydron [cytosol] + phosphate [cytosol]
   Genes: KCNLKOCK_03612 and KCNLKOCK_03611 and KCNLKOCK_04682 and KCNLKOCK_04680 and KCNLKOCK_04681 and KCNLKOCK_03306 and KCNLKOCK_02674

120. Core oligosaccharide lipid A diphosphate transport via ABC system (periplasm to extracellular) (__Ecoli_panGEMs__COLIPAPabctex)
   ATP(4-) [cytosol] + Core oligosaccharide lipid A diphosphate [periplasm] + H2O [cytosol] → ADP(3-) [cytosol] + Core oligosaccharide lipid A diphosphate [extracellular space] + hydron [cytosol] + phosphate [cytosol]
   Genes: KCNLKOCK_03612 and KCNLKOCK_03611 and KCNLKOCK_04682 and KCNLKOCK_04680 and KCNLKOCK_04681 and KCNLKOCK_03306 and KCNLKOCK_02674

121. 23dhbsz3 Fe III transport via ABC system periplasm (__Ecoli_panGEMs__DHBSZ3FEabcpp)
   ATP(4-) [cytosol] + 2-3-dihydroxybenzoylserine trimer-Fe-III [periplasm] + H2O [cytosol] → ADP(3-) [cytosol] + 2-3-dihydroxybenzoylserine trimer-Fe-III [cytosol] + hydron [cytosol] + phosphate [cytosol]
   Genes: KCNLKOCK_02839 and KCNLKOCK_02838 and KCNLKOCK_02837 and KCNLKOCK_02835

122. FAD transporter, periplasm (__Ecoli_panGEMs__FADt)
   FAD [cytosol] → FAD [periplasm]
   Genes: KCNLKOCK_01021

123. FAD transport, outer membrane (__Ecoli_panGEMs__FADtex)
   FAD [periplasm] ⇌ FAD [extracellular space]
   Genes: KCNLKOCK_03057 or KCNLKOCK_00754 or KCNLKOCK_01313 or KCNLKOCK_02357

124. 1-O-methyl-Beta-D-glucuronate via diffusion (extracellular) (__Ecoli_panGEMs__METGLCURtex)
   1-O-methyl-Beta-D-glucuronate [extracellular space] ⇌ 1-O-methyl-Beta-D-glucuronate [periplasm]
   Genes: KCNLKOCK_01313 or KCNLKOCK_03057 or KCNLKOCK_00754 or KCNLKOCK_02357

125. FMN transporter, periplasm (__Ecoli_panGEMs__FMNt)
   FMN [cytosol] → FMN [periplasm]
   Genes: KCNLKOCK_01021

126. FMN transport, outer membrane (__Ecoli_panGEMs__FMNtex)
   FMN [periplasm] ⇌ FMN [extracellular space]
   Genes: KCNLKOCK_02357 or KCNLKOCK_03057 or KCNLKOCK_00754 or KCNLKOCK_01313

127. manganese transport in via permease (no H+) (MN2tpp:2)
   manganese(2+) [cytosol] → manganese(2+) [periplasm]
   Genes: KCNLKOCK_01763

128. O16 antigen (x4) core oligosaccharide lipid A transport via ABC system (periplasm to extracellular) (__Ecoli_panGEMs__O16A4COLIPAabctex)
   ATP(4-) [cytosol] + H2O [cytosol] + (O16 antigen)x4 core oligosaccharide lipid A [periplasm] → ADP(3-) [cytosol] + hydron [cytosol] + (O16 antigen)x4 core oligosaccharide lipid A [extracellular space] + phosphate [cytosol]
   Genes: KCNLKOCK_03612 and KCNLKOCK_03611 and KCNLKOCK_04682 and KCNLKOCK_04680 and KCNLKOCK_04681 and KCNLKOCK_03306 and KCNLKOCK_02674

129. Phosphoethanolamine lipid A transport via ABC system (periplasm to extracellular) (__Ecoli_panGEMs__ENLIPAabctex)
   ATP(4-) [cytosol] + Phosphoethanolamine KDO(2)-lipid (A) [periplasm] + H2O [cytosol] → ADP(3-) [cytosol] + Phosphoethanolamine KDO(2)-lipid (A) [extracellular space] + hydron [cytosol] + phosphate [cytosol]
   Genes: KCNLKOCK_03612 and KCNLKOCK_03611 and KCNLKOCK_04682 and KCNLKOCK_04680 and KCNLKOCK_04681 and KCNLKOCK_03306 and KCNLKOCK_02674

130. O16 antigen (flippase, cytoplasm to periplasm) (__Ecoli_panGEMs__O16AUNDtpp)
   O16 antigen undecaprenyl diphosphate [cytosol] → O16 antigen undecaprenyl diphosphate [periplasm]
   Genes: GAP

131. Transport of poly-?-1,6-N-acetyl-D-glucosamine (poly-?-1,6-N-acetyl-D-glucosamine synthase) (__Ecoli_panGEMs__PUACGAMtr)
   Poly-?-1,6-N-acetyl-D-glucosamine [cytosol] → Poly-?-1,6-N-acetyl-D-glucosamine [periplasm]
   Genes: GAP

132. Phosphoethanolamine lipid IVa transport via vector periplasm to extracellular (__Ecoli_panGEMs__ENLIPIDAt2ex)
   1' Phosphoethanolamin lipidIVa [periplasm] → Periplasmic lipid A binding protein [periplasm] + 1' Phosphoethanolamin lipidIVa [extracellular space]
   Genes: KCNLKOCK_01334